MegaModel for ASV00895 from 2 GCFs (ModelSEED/ProjectNotebooks): Terpenoid backbone biosynthesis
Organism: an organism or community that the file does not name
8 reactions and 4 genes.
The model file names no subsystems; reactions are grouped by the subsystem or pathway that their identifiers have in BiGG, VMH, KEGG or MetaCyc, so a group may be only a fragment of its pathway.

1. 4-hydroxy-3-methylbut-2-enyl diphosphate reductase (NADP), reversible, EC 1.17.1.2
   1-hydroxy-2-methyl-2-(E)-butenyl 4-diphosphate + H+ + NADPH <=> Dimethylallyl diphosphate + H2O + NADP+  (cytosol)
   Genes: Curtobacterium_flaccumfaciens_MEB126__.RAST.CDS.1257

2. 1-deoxy-D-xylulose reductoisomerase, reversible, EC 1.1.1.267
   1-deoxy-D-xylulose 5-phosphate + H+ + NADPH <=> 2-C-methyl-D-erythritol 4-phosphate + NADP+  (cytosol)
   Genes: Curtobacterium_flaccumfaciens_MEB126__.RAST.CDS.2146

3. isopentenyl-diphosphateNAD(P)+ oxidoreductase, EC 1.17.1.2
   1-hydroxy-2-methyl-2-(E)-butenyl 4-diphosphate + H+ + NADPH => H2O + Isopentenyl diphosphate + NADP+  (cytosol)
   Genes: Curtobacterium_flaccumfaciens_MEB126__.RAST.CDS.1257

4. geranylgeranyltranstransferase, EC 2.5.1.81
   2-trans,6-trans,10-trans-geranylgeranyl diphosphate(3-) + Isopentenyl diphosphate => all-trans-Pentaprenyl diphosphate + Diphosphate  (cytosol)
   Genes: Curtobacterium_flaccumfaciens_MEB126__.RAST.CDS.1269

5. trans-pentaprenyltranstransferase, EC 2.5.1.90
   Isopentenyl diphosphate + all-trans-Pentaprenyl diphosphate => all-trans-Hexaprenyl diphosphate + Diphosphate  (cytosol)
   Genes: Curtobacterium_flaccumfaciens_MEB126__.RAST.CDS.1269

6. all-trans-Heptaprenyltransferase, EC 2.5.1.90
   all-trans-Heptaprenyl diphosphate + Isopentenyl diphosphate => all-trans-Octaprenyl diphosphate + Diphosphate  (cytosol)
   Genes: Curtobacterium_flaccumfaciens_MEB126__.RAST.CDS.1269

7. geranylgeranyltransferase, EC 2.5.1.32
   Prephytoene diphosphate <=> Phytoene + Diphosphate  (cytosol)
   Genes: Curtobacterium_flaccumfaciens_MEB126__.RAST.CDS.556

8. geranylgeranyltransferase, EC 2.5.1.32
   Prephytoene diphosphate <=> 15-cis-Phytoene + Diphosphate  (cytosol)
   Genes: Curtobacterium_flaccumfaciens_MEB126__.RAST.CDS.556

Genes: Curtobacterium_flaccumfaciens_MEB126__.RAST.CDS.1257, Curtobacterium_flaccumfaciens_MEB126__.RAST.CDS.2146, Curtobacterium_flaccumfaciens_MEB126__.RAST.CDS.1269, Curtobacterium_flaccumfaciens_MEB126__.RAST.CDS.556